One subsystem of iHol (Cecilio8422/iHol_GSMM), a genome-scale metabolic model of an organism or community that the file does not name: 20 reactions and 5 genes.

- D-Mannose [extracellular space] ⇌ D-Mannose [d]. D-mannose transport via diffusion (extracellular to periplasm), no gene assigned.
- Hydrogen sulfide [extracellular space] ⇌ Hydrogen sulfide [d]. h2s transport via diffusion (extracellular to periplasm), no gene assigned.
- Sodium [extracellular space] ⇌ Sodium [d]. sodium transport via diffusion (extracellular to periplasm), no gene assigned.
- Calcium [extracellular space] ⇌ Calcium [d]. calcium (Ca+2) transport via diffusion (extracellular to periplasm) (EC 3.6.3.8), encoded by unknown gene.
- Chloride [extracellular space] ⇌ Chloride [d]. chloride (Cl-1) transport via diffusion (extracellular to periplasm), encoded by unknown gene.
- Co2+ [extracellular space] ⇌ Co2+ [d]. cobalt (Co+2) transport via diffusion (extracellular to periplasm), encoded by unknown gene.
- Cu2+ [extracellular space] ⇌ Cu2+ [d]. copper (Cu+2) transport via diffusion (extracellular to periplasm), no gene assigned.
- Fe2+ [extracellular space] ⇌ Fe2+ [d]. iron (II) transport via diffusion (extracellular to periplasm), encoded by unknown gene.
- potassium [extracellular space] ⇌ potassium [d]. potassium transport via diffusion (extracellular to periplasm), encoded by RBRH_00568 or RBRH_00931.
- Methanol [extracellular space] ⇌ Methanol [d]. Methanol transport via diffusion (extracellular to periplasm), encoded by unknown gene.
- magnesium [extracellular space] ⇌ magnesium [d]. magnesium (Mg+2) transport via diffusion (extracellular to periplasm), encoded by unknown gene.
- L-methionine-R-sulfoxide [extracellular space] ⇌ L-methionine-R-sulfoxide [d]. L-methionine R-oxide diffusion (extracellular), encoded by unknown gene.
- Mn2+ [extracellular space] ⇌ Mn2+ [d]. Manganese (Mn+2) transport via diffusion (extracellular to periplasm), encoded by unknown gene.
- Molybdate [extracellular space] ⇌ Molybdate [d]. molybdate transport via diffusion (extracellular to periplasm), encoded by unknown gene.
- nickel [extracellular space] ⇌ nickel [d]. nickel transport via diffusion (extracellular to periplasm), encoded by unknown gene.
- Sulfate [extracellular space] ⇌ Sulfate [d]. sulfate transport via diffusion (extracellular to periplasm), encoded by unknown gene.
- ATP [boundary] + H2O [boundary] + Zinc [extracellular space] ⇌ ADP [boundary] + H+ [boundary] + Phosphate [boundary] + Zinc [boundary]. zinc transport via ABC system, encoded by RBRH_01291 and RBRH_01292 and RBRH_01290.
- Nitrite [extracellular space] ⇌ Nitrite [d]. nitrite transport via diffusion (extracellular to periplasm), encoded by unknown gene.
- Propanal [extracellular space] ⇌ Propanal [d]. propanal transport via diffusion (extracellular to periplasm), encoded by unknown gene.
- D-Fructose [extracellular space] ⇌ D-Fructose [d]. D-fructose transport via diffusion (extracellular to periplasm), no gene assigned.

Subsystem: Transport, Outer Membrane Porin